# Ascorbate and aldarate metabolism - Novosphingobium sp. P6W
KEGG pathway nov00053
Organism: Novosphingobium sp. P6W (Prokaryotes > Bacteria > Alphaproteobacteria > Novosphingobium)
Projected from a reference pathway through KEGG orthologs, so not all of it need apply to this organism.
Class: Metabolism > Carbohydrate metabolism

UDP-GlcA/GalA biosynthesis, UDP-Glc => UDP-GlcA => UDP-GalA (module M00999, complete in this genome)
1) UDP-glucose => UDP-glucuronate. UDP-glucose + H2O + 2 NAD+ <=> UDP-glucuronate + 2 NADH + 2 H+ (R00286, EC 1.1.1.22). Catalysed by UDPglucose 6-dehydrogenase: TQ38_029255.
2) UDP-glucuronate <=> UDP-D-galacturonate (R01385, EC 5.1.3.6). Catalysed by UDP-glucuronate 4-epimerase: TQ38_002760.

Further reactions
  L-Galactose => L-Galactono-1,4-lactone. L-Galactose + NAD+ <=> L-Galactono-1,4-lactone + NADH + H+ (R07675, EC 1.1.1.122). Catalysed by D-threo-aldose 1-dehydrogenase: TQ38_019205.
  D-Glucuronolactone <=> D-Glucarate. D-Glucuronolactone + NAD+ + 2 H2O <=> D-Glucarate + NADH + H+ (R02957, EC 1.2.1.3). Catalysed by aldehyde dehydrogenase (NAD+): TQ38_004985, TQ38_010770, TQ38_015265, TQ38_017455, TQ38_026640.
  5-Dehydro-4-deoxy-D-glucarate <=> 2,5-Dioxopentanoate. 5-Dehydro-4-deoxy-D-glucarate <=> 2,5-Dioxopentanoate + H2O + CO2 (R02279, EC 4.2.1.41). Catalysed by 5-dehydro-4-deoxyglucarate dehydratase: kdgD (TQ38_024235).
  2,5-Dioxopentanoate <=> 2-Oxoglutarate. 2,5-Dioxopentanoate + NADP+ + H2O <=> 2-Oxoglutarate + NADPH + H+ (R00264, EC 1.2.1.26, 1.2.1.3). Catalysed by aldehyde dehydrogenase (NAD+): TQ38_004985, TQ38_010770, TQ38_015265, TQ38_017455, TQ38_026640; 2,5-dioxopentanoate dehydrogenase: TQ38_020660, TQ38_022655.
  L-Lyxonate => 2-Dehydro-3-deoxy-L-arabinonate. L-Lyxonate <=> 2-Dehydro-3-deoxy-L-arabinonate + H2O (R12761, EC 4.2.1.176). Catalysed by L-lyxonate dehydratase: TQ38_021080.
  2-Dehydro-3-deoxy-L-arabinonate <=> 2,5-Dioxopentanoate. 2-Dehydro-3-deoxy-L-arabinonate <=> 2,5-Dioxopentanoate + H2O (R02278, EC 4.2.1.43). Catalysed by 2-keto-3-deoxy-L-arabinonate dehydratase: TQ38_023065.

Compounds on the reference map, across all species
Pyruvate; 2-Oxoglutarate; UDP-glucose; Ascorbate; GDP-mannose; myo-Inositol; UDP-glucuronate; D-Glucuronate; D-Arabinose; D-Xylulose 5-phosphate; L-Arabinose; D-Galacturonate; 2,5-Dioxopentanoate; L-Arabinonate; D-Tagaturonate; UDP-D-galacturonate; 3-Dehydro-L-gulonate; D-Arabinono-1,4-lactone; 5-Dehydro-4-deoxy-D-glucarate; 2-Dehydro-3-deoxy-L-arabinonate; L-Gulonate; D-Glucarate; D-Arabinonate; D-Galactarate; L-Gulono-1,4-lactone; Monodehydroascorbate; L-Ribulose 5-phosphate; L-Arabinono-1,4-lactone; L-Galactono-1,4-lactone; 2-Hydroxy-3-oxopropanoate; Threonate; L-Galactose; GDP-L-galactose; D-Glucuronolactone; beta-D-Glucuronoside; 3-Dehydro-L-threonate; L-xylo-Hexulonolactone; L-Xylulose 5-phosphate; 2-Dehydro-3-deoxy-D-xylonate; 2-Dehydro-3-deoxy-D-glucarate; 1-Phospho-alpha-D-galacturonate; (4R,5S)-4,5,6-Trihydroxy-2,3-dioxohexanoate; D-Glucuronate 1-phosphate; L-Xylonate; L-Lyxonate; Dehydroascorbate; Dehydro-D-arabinono-1,4-lactone; 3-Dehydro-L-gulonate 6-phosphate; L-Gulose; L-Gulose 1-phosphate; GDP-L-gulose; beta-L-Galactose 1-phosphate; L-Galactonate; L-Ascorbate 6-phosphate; D-Galactaro-1,5-lactone; D-Galactaro-1,4-lactone; L-Galactono-1,5-lactone

Modules complete in this genome
  UDP-GlcA/GalA biosynthesis, UDP-Glc => UDP-GlcA => UDP-GalA (M00999)

Related pathways
  Citrate cycle (TCA cycle); Pentose and glucuronate interconversions; Fructose and mannose metabolism; Amino sugar and nucleotide sugar metabolism; Glyoxylate and dicarboxylate metabolism
